One subsystem of YT_bin_29_pep (JianfengLiu1/Biohydrogen_GEMs_iMeta), a genome-scale metabolic model of an organism or community that the file does not name: 3 reactions and 1 gene.
The model file names no subsystems; reactions are grouped by the subsystem or pathway that their identifiers have in BiGG, VMH, KEGG or MetaCyc, so a group may be only a fragment of its pathway.

1. FGFT_1
   N1-(5-Phospho-D-ribosyl)glycinamide + H2O + 5,10-Methenyltetrahydrofolate => N2-Formyl-N1-(5-phospho-D-ribosyl)glycinamide + 2 H+ + 5,6,7,8-Tetrahydrofolate  (cytosol)

2. Glycine cleavage complex, EC 2.1.2.10
   S Aminomethyldihydrolipoylprotein CH6NS2X + 5,6,7,8-Tetrahydrofolate => Dihydrolipolprotein H2S2X + 5,10-Methylenetetrahydrofolate + Ammonium  (cytosol)
   Genes: YT_bin_29_GM000504

3. MRF
   Reduced ferredoxin + 3 H+ + 5,10-Methylenetetrahydrofolate => 5-Methyltetrahydrofolate + Oxidized ferredoxin  (cytosol)

Subsystem: One carbon pool by folate